Cardiolipin Biosynthesis CL(16:1(9Z)/22:5(4Z,7Z,10Z,13Z,16Z)/18:2(9Z,12Z)/20:5(5Z,8Z,11Z,14Z,17Z)) (PW290701)

Organism: Mus musculus
Category: Metabolic
Propagated by homology from PW213110

Reactions among these elements
1. Dihydroxyacetone phosphate + NADH => Glycerol 3-phosphate + NAD; catalysed by Glycerol-3-phosphate dehydrogenase [NAD(+)], cytoplasmic (Gpd1)
2. LysoPA(16:1(9Z)/0:0) + Osbondoyl-CoA => PA(16:1(9Z)/22:5(4Z,7Z,10Z,13Z,16Z)) + Coenzyme A; catalysed by 1-Acyl-sn-glycerol-3-phosphate acyltransferase epsilon (Agpat5)
3. Cytidine triphosphate + PA(16:1(9Z)/22:5(4Z,7Z,10Z,13Z,16Z)) => Pyrophosphate + CDP-DG(16:1(9Z)/22:5(4Z,7Z,10Z,13Z,16Z)); catalysed by Phosphatidate cytidylyltransferase 2 (Cds2)
4. CDP-DG(16:1(9Z)/22:5(4Z,7Z,10Z,13Z,16Z)) + Glycerol 3-phosphate => PGP(16:1(9Z)/22:5(4Z,7Z,10Z,13Z,16Z)) + Cytidine monophosphate; catalysed by CDP-diacylglycerol--glycerol-3-phosphate 3-phosphatidyltransferase, mitochondrial (Pgs1)

Proteins
Glycerol-3-phosphate dehydrogenase [NAD(+)], cytoplasmic (Gpd1, P13707); Glycerol-3-phosphate dehydrogenase [NAD(+)], cytoplasmic (Gpd1, Q5DTS5); 1-Acyl-sn-glycerol-3-phosphate acyltransferase epsilon (Agpat5, Q9D1E8); 1-acyl-sn-glycerol-3-phosphate acyltransferase epsilon (Agpat5, Q8CGN6); Phosphatidate cytidylyltransferase 2 (Cds2, Q99L43); Phosphatidate cytidylyltransferase 2 (Cds2, Q6NSU1); CDP-diacylglycerol--glycerol-3-phosphate 3-phosphatidyltransferase, mitochondrial (Pgs1, Q8BHF7); CDP-diacylglycerol--glycerol-3-phosphate 3-phosphatidyltransferase, mitochondrial (Pgs1, Q8R4R7); Phosphatidylglycerophosphatase and protein-tyrosine phosphatase 1 (Ptpmt1, Q66GT5); Phosphatidylglycerophosphatase and protein-tyrosine phosphatase 1 (Ptpmt1, Q9D622); Glycerol-3-phosphate acyltransferase; Cardiolipin synthase

Genes in the diagram
Gpam, Crls1

Metabolites
CDP-DG(16:1(9Z)/22:5(4Z,7Z,10Z,13Z,16Z)); CDP-DG(18:2(9Z,12Z)/20:5(5Z,8Z,11Z,14Z,17Z)); Coenzyme A; Cytidine monophosphate; Cytidine triphosphate; Dihydroxyacetone phosphate; Glycerol 3-phosphate; Hydrogen Ion; LysoPA(16:1(9Z)/0:0); NAD; NADH; Osbondoyl-CoA; PA(16:1(9Z)/22:5(4Z,7Z,10Z,13Z,16Z)); PG(16:0/16:0); PGP(16:1(9Z)/22:5(4Z,7Z,10Z,13Z,16Z)); Phosphate; Pyrophosphate; Water

Summary
Cardiolipin (CL) is an important component of the inner mitochondrial membrane where it constitutes about 20% of the total lipid composition. It is essential for the optimal function of numerous enzymes that are involved in mitochondrial energy metabolism (Wikipedia). Cardiolipin biosynthesis occurs mainly in the mitochondria, but there also exists an alternative synthesis route for CDP-diacylglycerol that takes place in the endoplasmic reticulum. This second route may supplement this pathway. All membrane-localized enzymes are coloured dark green in the image. First, dihydroxyacetone phosphate (or glycerone phosphate) from glycolysis is used by the cytosolic enzyme glycerol-3-phosphate dehydrogenase [NAD(+)] to synthesize sn-glycerol 3-phosphate. Second, the mitochondrial outer membrane enzyme glycerol-3-phosphate acyltransferase esterifies an acyl-group to the sn-1 position of sn-glycerol 3-phosphate to form 1-acyl-sn-glycerol 3-phosphate (lysophosphatidic acid or LPA). Third, the enzyme 1-acyl-sn-glycerol-3-phosphate acyltransferase converts LPA into phosphatidic acid (PA or 1,2-diacyl-sn-glycerol 3-phosphate) by esterifying an acyl-group to the sn-2 position of the glycerol backbone. PA is then transferred to the inner mitochondrial membrane to continue cardiolipin synthesis. Fourth, magnesium-dependent phosphatidate cytidylyltransferase catalyzes the conversion of PA into CDP-diacylglycerol. Fifth, CDP-diacylglycerol--glycerol-3-phosphate 3-phosphatidyltransferase synthesizes phosphatidylglycerophosphate (PGP). Sixth, phosphatidylglycerophosphatase and protein-tyrosine phosphatase dephosphorylates PGP to form phosphatidylglycerol (PG). Last, cardiolipin synthase catalyzes the synthesis of cardiolipin by transferring a phosphatidyl group from a second CDP-diacylglycerol to PG. It requires a divalent metal cation cofactor.